AGORA 1.03 Acidaminococcus intestini RyC-MR95: Nucleotide salvage pathway
Organism: Acidaminococcus intestini RyC-MR95
4 reactions and 4 genes.

1. Adenine Phosphoribosyltransferase, EC 2.4.2.7, 2.4.2.8
   Adenine + 5-Phospho-alpha-D-ribose 1-diphosphate → AMP + Diphosphate  (cytosol)
   Genes: 568816.8.peg.2211

2. Guanine Phosphoribosyltransferase, EC 2.4.2.22, 2.4.2.7, 2.4.2.8
   Guanine + 5-Phospho-alpha-D-ribose 1-diphosphate → GMP + Diphosphate  (cytosol)
   Genes: 568816.8.peg.776

3. Hypoxanthine Phosphoribosyltransferase (Hypoxanthine), EC 2.4.2.8
   Hypoxanthine + 5-Phospho-alpha-D-ribose 1-diphosphate → IMP + Diphosphate  (cytosol)
   Genes: 568816.8.peg.776

4. uracil phosphoribosyltransferase, EC 2.4.2.9
   5-Phospho-alpha-D-ribose 1-diphosphate + uracil → Diphosphate + UMP  (cytosol)
   Genes: (568816.8.peg.544 or 568816.8.peg.644) and 568816.8.peg.644